Exchange and demand reactions in an organism or community that the file does not name
Subsystem of bg11-EX_photon_e478.046-treatment_4h_36Context_Model (extrevaro/e-merlin), a genome-scale metabolic model of an organism or community that the file does not name. It holds 20 reactions.

Boundary reactions, extracellular space, enters the system: Light.

Boundary reactions, extracellular space, both ways: Calcium; Co2+; H+; H2O; O2; CO2; Nitrate; Potassium; Sulfate; Phosphate; Molybdate; Iron (Fe3+); Fe2+; Sodium; Manganese; Magnesium; Copper; Zinc.

Boundary reactions, extracellular space, leaves the system: Sucrose C12H22O11.